modelKMX_Glucoseoxidase (edkerk/pcSecYeastSpecies): Reactions with no subsystem (part 78 of 106)
Organism: an organism or community that the file does not name
17130 reactions and 738 genes.

15244. r_KLMA_40198_peptide_translation
   947 ATP + 1894 H2O + 947 GTP + 29 Val-tRNA(Val) + 25 Ile-tRNA(Ile) + 41 Leu-tRNA(Leu) + 8 Trp-tRNA(Trp) + 6 Met-tRNA(Met) + 7 Cys-tRNA(Cys) + 8 His-tRNA(His) + 21 Tyr-tRNA(Tyr) + 43 Ala-tRNA(Ala) + 21 Asn-tRNA(Asn) + 18 Gln-tRNA(Gln) + 32 Gly-tRNA(Gly) + 38 Lys-tRNA(Lys) + 23 Phe-tRNA(Phe) + 27 Pro-tRNA(Pro) + 33 Ser-tRNA(Ser) + 16 Thr-tRNA(Thr) + 29 Asp-tRNA(Asp) + 18 s_0428 + 30 s_0748 -> 1894 H+ + 947 ADP + 1894 phosphate + 947 GDP + 29 tRNA(Val), cytoplasmic + 25 tRNA(Ile), cytoplasmic + 41 tRNA(Leu), cytoplasmic + 8 tRNA(Trp), cytoplasmic + 6 tRNA(Met), cytoplasmic + 7 tRNA(Cys), cytoplasmic + 8 tRNA(His), cytoplasmic + 21 tRNA(Tyr), cytoplasmic + 43 tRNA(Ala), cytoplasmic + 21 tRNA(Asn), cytoplasmic + 18 tRNA(Gln), cytoplasmic + 32 tRNA(Gly), cytoplasmic + 38 tRNA(Lys), cytoplasmic + 23 tRNA(Phe), cytoplasmic + 27 tRNA(Pro), cytoplasmic + 33 tRNA(Ser), cytoplasmic + 16 tRNA(Thr), cytoplasmic + 29 tRNA(Asp), cytoplasmic + KLMA 40198 peptide + 18 s_1583 + 30 s_1591  (cytoplasm)

15245. r_KLMA_40217_peptide_translation
   2037 ATP + 4074 H2O + 2037 GTP + 57 Val-tRNA(Val) + 67 Ile-tRNA(Ile) + 85 Leu-tRNA(Leu) + 11 Trp-tRNA(Trp) + 29 Met-tRNA(Met) + 18 Cys-tRNA(Cys) + 24 His-tRNA(His) + 59 Tyr-tRNA(Tyr) + 61 Ala-tRNA(Ala) + 52 Asn-tRNA(Asn) + 45 Gln-tRNA(Gln) + 55 Gly-tRNA(Gly) + 53 Lys-tRNA(Lys) + 61 Phe-tRNA(Phe) + 41 Pro-tRNA(Pro) + 86 Ser-tRNA(Ser) + 58 Thr-tRNA(Thr) + 58 Asp-tRNA(Asp) + 41 s_0428 + 57 s_0748 -> 4074 H+ + 2037 ADP + 4074 phosphate + 2037 GDP + 57 tRNA(Val), cytoplasmic + 67 tRNA(Ile), cytoplasmic + 85 tRNA(Leu), cytoplasmic + 11 tRNA(Trp), cytoplasmic + 29 tRNA(Met), cytoplasmic + 18 tRNA(Cys), cytoplasmic + 24 tRNA(His), cytoplasmic + 59 tRNA(Tyr), cytoplasmic + 61 tRNA(Ala), cytoplasmic + 52 tRNA(Asn), cytoplasmic + 45 tRNA(Gln), cytoplasmic + 55 tRNA(Gly), cytoplasmic + 53 tRNA(Lys), cytoplasmic + 61 tRNA(Phe), cytoplasmic + 41 tRNA(Pro), cytoplasmic + 86 tRNA(Ser), cytoplasmic + 58 tRNA(Thr), cytoplasmic + 58 tRNA(Asp), cytoplasmic + KLMA 40217 peptide + 41 s_1583 + 57 s_1591  (cytoplasm)

15246. r_KLMA_40218_peptide_translation
   661 ATP + 1322 H2O + 661 GTP + 38 Val-tRNA(Val) + 23 Ile-tRNA(Ile) + 19 Leu-tRNA(Leu) + 3 Trp-tRNA(Trp) + 6 Met-tRNA(Met) + 2 Cys-tRNA(Cys) + 7 His-tRNA(His) + 10 Tyr-tRNA(Tyr) + 33 Ala-tRNA(Ala) + 12 Asn-tRNA(Asn) + 5 Gln-tRNA(Gln) + 28 Gly-tRNA(Gly) + 30 Lys-tRNA(Lys) + 11 Phe-tRNA(Phe) + 11 Pro-tRNA(Pro) + 22 Ser-tRNA(Ser) + 23 Thr-tRNA(Thr) + 24 Asp-tRNA(Asp) + 8 s_0428 + 15 s_0748 -> 1322 H+ + 661 ADP + 1322 phosphate + 661 GDP + 38 tRNA(Val), cytoplasmic + 23 tRNA(Ile), cytoplasmic + 19 tRNA(Leu), cytoplasmic + 3 tRNA(Trp), cytoplasmic + 6 tRNA(Met), cytoplasmic + 2 tRNA(Cys), cytoplasmic + 7 tRNA(His), cytoplasmic + 10 tRNA(Tyr), cytoplasmic + 33 tRNA(Ala), cytoplasmic + 12 tRNA(Asn), cytoplasmic + 5 tRNA(Gln), cytoplasmic + 28 tRNA(Gly), cytoplasmic + 30 tRNA(Lys), cytoplasmic + 11 tRNA(Phe), cytoplasmic + 11 tRNA(Pro), cytoplasmic + 22 tRNA(Ser), cytoplasmic + 23 tRNA(Thr), cytoplasmic + 24 tRNA(Asp), cytoplasmic + KLMA 40218 peptide + 8 s_1583 + 15 s_1591  (cytoplasm)

15247. r_KLMA_40220_peptide_translation
   699 ATP + 1398 H2O + 699 GTP + 35 Val-tRNA(Val) + 21 Ile-tRNA(Ile) + 26 Leu-tRNA(Leu) + 5 Trp-tRNA(Trp) + 7 Met-tRNA(Met) + 9 Cys-tRNA(Cys) + 8 His-tRNA(His) + 12 Tyr-tRNA(Tyr) + 31 Ala-tRNA(Ala) + 13 Asn-tRNA(Asn) + 9 Gln-tRNA(Gln) + 42 Gly-tRNA(Gly) + 28 Lys-tRNA(Lys) + 9 Phe-tRNA(Phe) + 12 Pro-tRNA(Pro) + 22 Ser-tRNA(Ser) + 15 Thr-tRNA(Thr) + 20 Asp-tRNA(Asp) + 6 s_0428 + 19 s_0748 -> 1398 H+ + 699 ADP + 1398 phosphate + 699 GDP + 35 tRNA(Val), cytoplasmic + 21 tRNA(Ile), cytoplasmic + 26 tRNA(Leu), cytoplasmic + 5 tRNA(Trp), cytoplasmic + 7 tRNA(Met), cytoplasmic + 9 tRNA(Cys), cytoplasmic + 8 tRNA(His), cytoplasmic + 12 tRNA(Tyr), cytoplasmic + 31 tRNA(Ala), cytoplasmic + 13 tRNA(Asn), cytoplasmic + 9 tRNA(Gln), cytoplasmic + 42 tRNA(Gly), cytoplasmic + 28 tRNA(Lys), cytoplasmic + 9 tRNA(Phe), cytoplasmic + 12 tRNA(Pro), cytoplasmic + 22 tRNA(Ser), cytoplasmic + 15 tRNA(Thr), cytoplasmic + 20 tRNA(Asp), cytoplasmic + KLMA 40220 peptide + 6 s_1583 + 19 s_1591  (cytoplasm)

15248. r_KLMA_40225_peptide_translation
   501 ATP + 1002 H2O + 501 GTP + 21 Val-tRNA(Val) + 15 Ile-tRNA(Ile) + 30 Leu-tRNA(Leu) + 6 Trp-tRNA(Trp) + 9 Met-tRNA(Met) + 4 Cys-tRNA(Cys) + 4 His-tRNA(His) + 7 Tyr-tRNA(Tyr) + 10 Ala-tRNA(Ala) + 6 Asn-tRNA(Asn) + 3 Gln-tRNA(Gln) + 16 Gly-tRNA(Gly) + 23 Lys-tRNA(Lys) + 7 Phe-tRNA(Phe) + 16 Pro-tRNA(Pro) + 13 Ser-tRNA(Ser) + 14 Thr-tRNA(Thr) + 20 Asp-tRNA(Asp) + 8 s_0428 + 18 s_0748 -> 1002 H+ + 501 ADP + 1002 phosphate + 501 GDP + 21 tRNA(Val), cytoplasmic + 15 tRNA(Ile), cytoplasmic + 30 tRNA(Leu), cytoplasmic + 6 tRNA(Trp), cytoplasmic + 9 tRNA(Met), cytoplasmic + 4 tRNA(Cys), cytoplasmic + 4 tRNA(His), cytoplasmic + 7 tRNA(Tyr), cytoplasmic + 10 tRNA(Ala), cytoplasmic + 6 tRNA(Asn), cytoplasmic + 3 tRNA(Gln), cytoplasmic + 16 tRNA(Gly), cytoplasmic + 23 tRNA(Lys), cytoplasmic + 7 tRNA(Phe), cytoplasmic + 16 tRNA(Pro), cytoplasmic + 13 tRNA(Ser), cytoplasmic + 14 tRNA(Thr), cytoplasmic + 20 tRNA(Asp), cytoplasmic + KLMA 40225 peptide + 8 s_1583 + 18 s_1591  (cytoplasm)

15249. r_KLMA_40231_peptide_translation
   3297 ATP + 6594 H2O + 3297 GTP + 95 Val-tRNA(Val) + 96 Ile-tRNA(Ile) + 132 Leu-tRNA(Leu) + 27 Trp-tRNA(Trp) + 46 Met-tRNA(Met) + 13 Cys-tRNA(Cys) + 55 His-tRNA(His) + 58 Tyr-tRNA(Tyr) + 80 Ala-tRNA(Ala) + 114 Asn-tRNA(Asn) + 73 Gln-tRNA(Gln) + 78 Gly-tRNA(Gly) + 113 Lys-tRNA(Lys) + 62 Phe-tRNA(Phe) + 68 Pro-tRNA(Pro) + 146 Ser-tRNA(Ser) + 78 Thr-tRNA(Thr) + 107 Asp-tRNA(Asp) + 93 s_0428 + 114 s_0748 -> 6594 H+ + 3297 ADP + 6594 phosphate + 3297 GDP + 95 tRNA(Val), cytoplasmic + 96 tRNA(Ile), cytoplasmic + 132 tRNA(Leu), cytoplasmic + 27 tRNA(Trp), cytoplasmic + 46 tRNA(Met), cytoplasmic + 13 tRNA(Cys), cytoplasmic + 55 tRNA(His), cytoplasmic + 58 tRNA(Tyr), cytoplasmic + 80 tRNA(Ala), cytoplasmic + 114 tRNA(Asn), cytoplasmic + 73 tRNA(Gln), cytoplasmic + 78 tRNA(Gly), cytoplasmic + 113 tRNA(Lys), cytoplasmic + 62 tRNA(Phe), cytoplasmic + 68 tRNA(Pro), cytoplasmic + 146 tRNA(Ser), cytoplasmic + 78 tRNA(Thr), cytoplasmic + 107 tRNA(Asp), cytoplasmic + KLMA 40231 peptide + 93 s_1583 + 114 s_1591  (cytoplasm)

15250. r_KLMA_40238_peptide_translation
   1021 ATP + 2042 H2O + 1021 GTP + 22 Val-tRNA(Val) + 23 Ile-tRNA(Ile) + 46 Leu-tRNA(Leu) + 8 Trp-tRNA(Trp) + 15 Met-tRNA(Met) + 8 Cys-tRNA(Cys) + 13 His-tRNA(His) + 19 Tyr-tRNA(Tyr) + 24 Ala-tRNA(Ala) + 19 Asn-tRNA(Asn) + 15 Gln-tRNA(Gln) + 35 Gly-tRNA(Gly) + 37 Lys-tRNA(Lys) + 21 Phe-tRNA(Phe) + 31 Pro-tRNA(Pro) + 58 Ser-tRNA(Ser) + 26 Thr-tRNA(Thr) + 34 Asp-tRNA(Asp) + 27 s_0428 + 29 s_0748 -> 2042 H+ + 1021 ADP + 2042 phosphate + 1021 GDP + 22 tRNA(Val), cytoplasmic + 23 tRNA(Ile), cytoplasmic + 46 tRNA(Leu), cytoplasmic + 8 tRNA(Trp), cytoplasmic + 15 tRNA(Met), cytoplasmic + 8 tRNA(Cys), cytoplasmic + 13 tRNA(His), cytoplasmic + 19 tRNA(Tyr), cytoplasmic + 24 tRNA(Ala), cytoplasmic + 19 tRNA(Asn), cytoplasmic + 15 tRNA(Gln), cytoplasmic + 35 tRNA(Gly), cytoplasmic + 37 tRNA(Lys), cytoplasmic + 21 tRNA(Phe), cytoplasmic + 31 tRNA(Pro), cytoplasmic + 58 tRNA(Ser), cytoplasmic + 26 tRNA(Thr), cytoplasmic + 34 tRNA(Asp), cytoplasmic + KLMA 40238 peptide + 27 s_1583 + 29 s_1591  (cytoplasm)

15251. r_KLMA_40244_peptide_translation
   2997 ATP + 5994 H2O + 2997 GTP + 95 Val-tRNA(Val) + 83 Ile-tRNA(Ile) + 130 Leu-tRNA(Leu) + 19 Trp-tRNA(Trp) + 40 Met-tRNA(Met) + 30 Cys-tRNA(Cys) + 30 His-tRNA(His) + 73 Tyr-tRNA(Tyr) + 94 Ala-tRNA(Ala) + 58 Asn-tRNA(Asn) + 54 Gln-tRNA(Gln) + 107 Gly-tRNA(Gly) + 82 Lys-tRNA(Lys) + 95 Phe-tRNA(Phe) + 65 Pro-tRNA(Pro) + 128 Ser-tRNA(Ser) + 88 Thr-tRNA(Thr) + 66 Asp-tRNA(Asp) + 69 s_0428 + 92 s_0748 -> 5994 H+ + 2997 ADP + 5994 phosphate + 2997 GDP + 95 tRNA(Val), cytoplasmic + 83 tRNA(Ile), cytoplasmic + 130 tRNA(Leu), cytoplasmic + 19 tRNA(Trp), cytoplasmic + 40 tRNA(Met), cytoplasmic + 30 tRNA(Cys), cytoplasmic + 30 tRNA(His), cytoplasmic + 73 tRNA(Tyr), cytoplasmic + 94 tRNA(Ala), cytoplasmic + 58 tRNA(Asn), cytoplasmic + 54 tRNA(Gln), cytoplasmic + 107 tRNA(Gly), cytoplasmic + 82 tRNA(Lys), cytoplasmic + 95 tRNA(Phe), cytoplasmic + 65 tRNA(Pro), cytoplasmic + 128 tRNA(Ser), cytoplasmic + 88 tRNA(Thr), cytoplasmic + 66 tRNA(Asp), cytoplasmic + KLMA 40244 peptide + 69 s_1583 + 92 s_1591  (cytoplasm)

15252. r_KLMA_40245_peptide_translation
   3033 ATP + 6066 H2O + 3033 GTP + 97 Val-tRNA(Val) + 84 Ile-tRNA(Ile) + 128 Leu-tRNA(Leu) + 22 Trp-tRNA(Trp) + 40 Met-tRNA(Met) + 28 Cys-tRNA(Cys) + 29 His-tRNA(His) + 73 Tyr-tRNA(Tyr) + 108 Ala-tRNA(Ala) + 65 Asn-tRNA(Asn) + 53 Gln-tRNA(Gln) + 101 Gly-tRNA(Gly) + 94 Lys-tRNA(Lys) + 99 Phe-tRNA(Phe) + 60 Pro-tRNA(Pro) + 132 Ser-tRNA(Ser) + 84 Thr-tRNA(Thr) + 65 Asp-tRNA(Asp) + 67 s_0428 + 87 s_0748 -> 6066 H+ + 3033 ADP + 6066 phosphate + 3033 GDP + 97 tRNA(Val), cytoplasmic + 84 tRNA(Ile), cytoplasmic + 128 tRNA(Leu), cytoplasmic + 22 tRNA(Trp), cytoplasmic + 40 tRNA(Met), cytoplasmic + 28 tRNA(Cys), cytoplasmic + 29 tRNA(His), cytoplasmic + 73 tRNA(Tyr), cytoplasmic + 108 tRNA(Ala), cytoplasmic + 65 tRNA(Asn), cytoplasmic + 53 tRNA(Gln), cytoplasmic + 101 tRNA(Gly), cytoplasmic + 94 tRNA(Lys), cytoplasmic + 99 tRNA(Phe), cytoplasmic + 60 tRNA(Pro), cytoplasmic + 132 tRNA(Ser), cytoplasmic + 84 tRNA(Thr), cytoplasmic + 65 tRNA(Asp), cytoplasmic + KLMA 40245 peptide + 67 s_1583 + 87 s_1591  (cytoplasm)

15253. r_KLMA_40257_peptide_translation
   1519 ATP + 3038 H2O + 1519 GTP + 42 Val-tRNA(Val) + 56 Ile-tRNA(Ile) + 91 Leu-tRNA(Leu) + 21 Trp-tRNA(Trp) + 16 Met-tRNA(Met) + 14 Cys-tRNA(Cys) + 29 His-tRNA(His) + 42 Tyr-tRNA(Tyr) + 28 Ala-tRNA(Ala) + 45 Asn-tRNA(Asn) + 18 Gln-tRNA(Gln) + 48 Gly-tRNA(Gly) + 49 Lys-tRNA(Lys) + 48 Phe-tRNA(Phe) + 34 Pro-tRNA(Pro) + 49 Ser-tRNA(Ser) + 41 Thr-tRNA(Thr) + 31 Asp-tRNA(Asp) + 24 s_0428 + 33 s_0748 -> 3038 H+ + 1519 ADP + 3038 phosphate + 1519 GDP + 42 tRNA(Val), cytoplasmic + 56 tRNA(Ile), cytoplasmic + 91 tRNA(Leu), cytoplasmic + 21 tRNA(Trp), cytoplasmic + 16 tRNA(Met), cytoplasmic + 14 tRNA(Cys), cytoplasmic + 29 tRNA(His), cytoplasmic + 42 tRNA(Tyr), cytoplasmic + 28 tRNA(Ala), cytoplasmic + 45 tRNA(Asn), cytoplasmic + 18 tRNA(Gln), cytoplasmic + 48 tRNA(Gly), cytoplasmic + 49 tRNA(Lys), cytoplasmic + 48 tRNA(Phe), cytoplasmic + 34 tRNA(Pro), cytoplasmic + 49 tRNA(Ser), cytoplasmic + 41 tRNA(Thr), cytoplasmic + 31 tRNA(Asp), cytoplasmic + KLMA 40257 peptide + 24 s_1583 + 33 s_1591  (cytoplasm)

15254. r_KLMA_40259_peptide_translation
   1169 ATP + 2338 H2O + 1169 GTP + 35 Val-tRNA(Val) + 39 Ile-tRNA(Ile) + 40 Leu-tRNA(Leu) + 3 Trp-tRNA(Trp) + 25 Met-tRNA(Met) + 10 Cys-tRNA(Cys) + 10 His-tRNA(His) + 20 Tyr-tRNA(Tyr) + 47 Ala-tRNA(Ala) + 23 Asn-tRNA(Asn) + 15 Gln-tRNA(Gln) + 66 Gly-tRNA(Gly) + 40 Lys-tRNA(Lys) + 18 Phe-tRNA(Phe) + 30 Pro-tRNA(Pro) + 48 Ser-tRNA(Ser) + 34 Thr-tRNA(Thr) + 30 Asp-tRNA(Asp) + 20 s_0428 + 31 s_0748 -> 2338 H+ + 1169 ADP + 2338 phosphate + 1169 GDP + 35 tRNA(Val), cytoplasmic + 39 tRNA(Ile), cytoplasmic + 40 tRNA(Leu), cytoplasmic + 3 tRNA(Trp), cytoplasmic + 25 tRNA(Met), cytoplasmic + 10 tRNA(Cys), cytoplasmic + 10 tRNA(His), cytoplasmic + 20 tRNA(Tyr), cytoplasmic + 47 tRNA(Ala), cytoplasmic + 23 tRNA(Asn), cytoplasmic + 15 tRNA(Gln), cytoplasmic + 66 tRNA(Gly), cytoplasmic + 40 tRNA(Lys), cytoplasmic + 18 tRNA(Phe), cytoplasmic + 30 tRNA(Pro), cytoplasmic + 48 tRNA(Ser), cytoplasmic + 34 tRNA(Thr), cytoplasmic + 30 tRNA(Asp), cytoplasmic + KLMA 40259 peptide + 20 s_1583 + 31 s_1591  (cytoplasm)

15255. r_KLMA_40266_peptide_translation
   1581 ATP + 3162 H2O + 1581 GTP + 40 Val-tRNA(Val) + 55 Ile-tRNA(Ile) + 82 Leu-tRNA(Leu) + 19 Trp-tRNA(Trp) + 19 Met-tRNA(Met) + 17 Cys-tRNA(Cys) + 21 His-tRNA(His) + 38 Tyr-tRNA(Tyr) + 42 Ala-tRNA(Ala) + 45 Asn-tRNA(Asn) + 24 Gln-tRNA(Gln) + 40 Gly-tRNA(Gly) + 56 Lys-tRNA(Lys) + 37 Phe-tRNA(Phe) + 32 Pro-tRNA(Pro) + 64 Ser-tRNA(Ser) + 39 Thr-tRNA(Thr) + 45 Asp-tRNA(Asp) + 36 s_0428 + 39 s_0748 -> 3162 H+ + 1581 ADP + 3162 phosphate + 1581 GDP + 40 tRNA(Val), cytoplasmic + 55 tRNA(Ile), cytoplasmic + 82 tRNA(Leu), cytoplasmic + 19 tRNA(Trp), cytoplasmic + 19 tRNA(Met), cytoplasmic + 17 tRNA(Cys), cytoplasmic + 21 tRNA(His), cytoplasmic + 38 tRNA(Tyr), cytoplasmic + 42 tRNA(Ala), cytoplasmic + 45 tRNA(Asn), cytoplasmic + 24 tRNA(Gln), cytoplasmic + 40 tRNA(Gly), cytoplasmic + 56 tRNA(Lys), cytoplasmic + 37 tRNA(Phe), cytoplasmic + 32 tRNA(Pro), cytoplasmic + 64 tRNA(Ser), cytoplasmic + 39 tRNA(Thr), cytoplasmic + 45 tRNA(Asp), cytoplasmic + KLMA 40266 peptide + 36 s_1583 + 39 s_1591  (cytoplasm)

15256. r_KLMA_40267_peptide_translation
   953 ATP + 1906 H2O + 953 GTP + 21 Val-tRNA(Val) + 28 Ile-tRNA(Ile) + 43 Leu-tRNA(Leu) + 11 Trp-tRNA(Trp) + 14 Met-tRNA(Met) + 3 Cys-tRNA(Cys) + 6 His-tRNA(His) + 17 Tyr-tRNA(Tyr) + 19 Ala-tRNA(Ala) + 31 Asn-tRNA(Asn) + 20 Gln-tRNA(Gln) + 20 Gly-tRNA(Gly) + 36 Lys-tRNA(Lys) + 27 Phe-tRNA(Phe) + 30 Pro-tRNA(Pro) + 35 Ser-tRNA(Ser) + 27 Thr-tRNA(Thr) + 43 Asp-tRNA(Asp) + 21 s_0428 + 24 s_0748 -> 1906 H+ + 953 ADP + 1906 phosphate + 953 GDP + 21 tRNA(Val), cytoplasmic + 28 tRNA(Ile), cytoplasmic + 43 tRNA(Leu), cytoplasmic + 11 tRNA(Trp), cytoplasmic + 14 tRNA(Met), cytoplasmic + 3 tRNA(Cys), cytoplasmic + 6 tRNA(His), cytoplasmic + 17 tRNA(Tyr), cytoplasmic + 19 tRNA(Ala), cytoplasmic + 31 tRNA(Asn), cytoplasmic + 20 tRNA(Gln), cytoplasmic + 20 tRNA(Gly), cytoplasmic + 36 tRNA(Lys), cytoplasmic + 27 tRNA(Phe), cytoplasmic + 30 tRNA(Pro), cytoplasmic + 35 tRNA(Ser), cytoplasmic + 27 tRNA(Thr), cytoplasmic + 43 tRNA(Asp), cytoplasmic + KLMA 40267 peptide + 21 s_1583 + 24 s_1591  (cytoplasm)

15257. r_KLMA_40268_peptide_translation
   435 ATP + 870 H2O + 435 GTP + 15 Val-tRNA(Val) + 14 Ile-tRNA(Ile) + 20 Leu-tRNA(Leu) + 5 Trp-tRNA(Trp) + 5 Met-tRNA(Met) + 3 Cys-tRNA(Cys) + 7 His-tRNA(His) + 7 Tyr-tRNA(Tyr) + 14 Ala-tRNA(Ala) + 11 Asn-tRNA(Asn) + 7 Gln-tRNA(Gln) + 10 Gly-tRNA(Gly) + 17 Lys-tRNA(Lys) + 8 Phe-tRNA(Phe) + 11 Pro-tRNA(Pro) + 13 Ser-tRNA(Ser) + 11 Thr-tRNA(Thr) + 19 Asp-tRNA(Asp) + 6 s_0428 + 14 s_0748 -> 870 H+ + 435 ADP + 870 phosphate + 435 GDP + 15 tRNA(Val), cytoplasmic + 14 tRNA(Ile), cytoplasmic + 20 tRNA(Leu), cytoplasmic + 5 tRNA(Trp), cytoplasmic + 5 tRNA(Met), cytoplasmic + 3 tRNA(Cys), cytoplasmic + 7 tRNA(His), cytoplasmic + 7 tRNA(Tyr), cytoplasmic + 14 tRNA(Ala), cytoplasmic + 11 tRNA(Asn), cytoplasmic + 7 tRNA(Gln), cytoplasmic + 10 tRNA(Gly), cytoplasmic + 17 tRNA(Lys), cytoplasmic + 8 tRNA(Phe), cytoplasmic + 11 tRNA(Pro), cytoplasmic + 13 tRNA(Ser), cytoplasmic + 11 tRNA(Thr), cytoplasmic + 19 tRNA(Asp), cytoplasmic + KLMA 40268 peptide + 6 s_1583 + 14 s_1591  (cytoplasm)

15258. r_KLMA_40290_peptide_translation
   601 ATP + 1202 H2O + 601 GTP + 21 Val-tRNA(Val) + 19 Ile-tRNA(Ile) + 33 Leu-tRNA(Leu) + 4 Trp-tRNA(Trp) + 7 Met-tRNA(Met) + 6 Cys-tRNA(Cys) + 6 His-tRNA(His) + 13 Tyr-tRNA(Tyr) + 18 Ala-tRNA(Ala) + 6 Asn-tRNA(Asn) + 10 Gln-tRNA(Gln) + 17 Gly-tRNA(Gly) + 18 Lys-tRNA(Lys) + 11 Phe-tRNA(Phe) + 10 Pro-tRNA(Pro) + 17 Ser-tRNA(Ser) + 18 Thr-tRNA(Thr) + 18 Asp-tRNA(Asp) + 14 s_0428 + 34 s_0748 -> 1202 H+ + 601 ADP + 1202 phosphate + 601 GDP + 21 tRNA(Val), cytoplasmic + 19 tRNA(Ile), cytoplasmic + 33 tRNA(Leu), cytoplasmic + 4 tRNA(Trp), cytoplasmic + 7 tRNA(Met), cytoplasmic + 6 tRNA(Cys), cytoplasmic + 6 tRNA(His), cytoplasmic + 13 tRNA(Tyr), cytoplasmic + 18 tRNA(Ala), cytoplasmic + 6 tRNA(Asn), cytoplasmic + 10 tRNA(Gln), cytoplasmic + 17 tRNA(Gly), cytoplasmic + 18 tRNA(Lys), cytoplasmic + 11 tRNA(Phe), cytoplasmic + 10 tRNA(Pro), cytoplasmic + 17 tRNA(Ser), cytoplasmic + 18 tRNA(Thr), cytoplasmic + 18 tRNA(Asp), cytoplasmic + KLMA 40290 peptide + 14 s_1583 + 34 s_1591  (cytoplasm)

15259. r_KLMA_40301_peptide_translation
   355 ATP + 710 H2O + 355 GTP + 13 Val-tRNA(Val) + 11 Ile-tRNA(Ile) + 16 Leu-tRNA(Leu) + 3 Trp-tRNA(Trp) + 2 Met-tRNA(Met) + 7 Cys-tRNA(Cys) + 5 His-tRNA(His) + 6 Tyr-tRNA(Tyr) + 13 Ala-tRNA(Ala) + 8 Asn-tRNA(Asn) + 10 Gln-tRNA(Gln) + 13 Gly-tRNA(Gly) + 11 Lys-tRNA(Lys) + 7 Phe-tRNA(Phe) + 4 Pro-tRNA(Pro) + 10 Ser-tRNA(Ser) + 12 Thr-tRNA(Thr) + 11 Asp-tRNA(Asp) + s_0428 + 14 s_0748 -> 710 H+ + 355 ADP + 710 phosphate + 355 GDP + 13 tRNA(Val), cytoplasmic + 11 tRNA(Ile), cytoplasmic + 16 tRNA(Leu), cytoplasmic + 3 tRNA(Trp), cytoplasmic + 2 tRNA(Met), cytoplasmic + 7 tRNA(Cys), cytoplasmic + 5 tRNA(His), cytoplasmic + 6 tRNA(Tyr), cytoplasmic + 13 tRNA(Ala), cytoplasmic + 8 tRNA(Asn), cytoplasmic + 10 tRNA(Gln), cytoplasmic + 13 tRNA(Gly), cytoplasmic + 11 tRNA(Lys), cytoplasmic + 7 tRNA(Phe), cytoplasmic + 4 tRNA(Pro), cytoplasmic + 10 tRNA(Ser), cytoplasmic + 12 tRNA(Thr), cytoplasmic + 11 tRNA(Asp), cytoplasmic + KLMA 40301 peptide + s_1583 + 14 s_1591  (cytoplasm)

15260. r_KLMA_40309_peptide_translation
   439 ATP + 878 H2O + 439 GTP + 18 Val-tRNA(Val) + 9 Ile-tRNA(Ile) + 30 Leu-tRNA(Leu) + Trp-tRNA(Trp) + 5 Met-tRNA(Met) + 2 Cys-tRNA(Cys) + 6 His-tRNA(His) + 7 Tyr-tRNA(Tyr) + 11 Ala-tRNA(Ala) + 9 Asn-tRNA(Asn) + 9 Gln-tRNA(Gln) + 8 Gly-tRNA(Gly) + 16 Lys-tRNA(Lys) + 8 Phe-tRNA(Phe) + 9 Pro-tRNA(Pro) + 30 Ser-tRNA(Ser) + 9 Thr-tRNA(Thr) + 11 Asp-tRNA(Asp) + 11 s_0428 + 10 s_0748 -> 878 H+ + 439 ADP + 878 phosphate + 439 GDP + 18 tRNA(Val), cytoplasmic + 9 tRNA(Ile), cytoplasmic + 30 tRNA(Leu), cytoplasmic + tRNA(Trp), cytoplasmic + 5 tRNA(Met), cytoplasmic + 2 tRNA(Cys), cytoplasmic + 6 tRNA(His), cytoplasmic + 7 tRNA(Tyr), cytoplasmic + 11 tRNA(Ala), cytoplasmic + 9 tRNA(Asn), cytoplasmic + 9 tRNA(Gln), cytoplasmic + 8 tRNA(Gly), cytoplasmic + 16 tRNA(Lys), cytoplasmic + 8 tRNA(Phe), cytoplasmic + 9 tRNA(Pro), cytoplasmic + 30 tRNA(Ser), cytoplasmic + 9 tRNA(Thr), cytoplasmic + 11 tRNA(Asp), cytoplasmic + KLMA 40309 peptide + 11 s_1583 + 10 s_1591  (cytoplasm)

15261. r_KLMA_40310_peptide_translation
   675 ATP + 1350 H2O + 675 GTP + 23 Val-tRNA(Val) + 19 Ile-tRNA(Ile) + 35 Leu-tRNA(Leu) + 3 Trp-tRNA(Trp) + 7 Met-tRNA(Met) + 8 Cys-tRNA(Cys) + 5 His-tRNA(His) + 18 Tyr-tRNA(Tyr) + 19 Ala-tRNA(Ala) + 17 Asn-tRNA(Asn) + 12 Gln-tRNA(Gln) + 28 Gly-tRNA(Gly) + 18 Lys-tRNA(Lys) + 10 Phe-tRNA(Phe) + 13 Pro-tRNA(Pro) + 22 Ser-tRNA(Ser) + 14 Thr-tRNA(Thr) + 19 Asp-tRNA(Asp) + 18 s_0428 + 29 s_0748 -> 1350 H+ + 675 ADP + 1350 phosphate + 675 GDP + 23 tRNA(Val), cytoplasmic + 19 tRNA(Ile), cytoplasmic + 35 tRNA(Leu), cytoplasmic + 3 tRNA(Trp), cytoplasmic + 7 tRNA(Met), cytoplasmic + 8 tRNA(Cys), cytoplasmic + 5 tRNA(His), cytoplasmic + 18 tRNA(Tyr), cytoplasmic + 19 tRNA(Ala), cytoplasmic + 17 tRNA(Asn), cytoplasmic + 12 tRNA(Gln), cytoplasmic + 28 tRNA(Gly), cytoplasmic + 18 tRNA(Lys), cytoplasmic + 10 tRNA(Phe), cytoplasmic + 13 tRNA(Pro), cytoplasmic + 22 tRNA(Ser), cytoplasmic + 14 tRNA(Thr), cytoplasmic + 19 tRNA(Asp), cytoplasmic + KLMA 40310 peptide + 18 s_1583 + 29 s_1591  (cytoplasm)

15262. r_KLMA_40337_peptide_translation
   1695 ATP + 3390 H2O + 1695 GTP + 49 Val-tRNA(Val) + 50 Ile-tRNA(Ile) + 99 Leu-tRNA(Leu) + 27 Trp-tRNA(Trp) + 26 Met-tRNA(Met) + 11 Cys-tRNA(Cys) + 22 His-tRNA(His) + 39 Tyr-tRNA(Tyr) + 40 Ala-tRNA(Ala) + 39 Asn-tRNA(Asn) + 39 Gln-tRNA(Gln) + 27 Gly-tRNA(Gly) + 55 Lys-tRNA(Lys) + 60 Phe-tRNA(Phe) + 28 Pro-tRNA(Pro) + 66 Ser-tRNA(Ser) + 36 Thr-tRNA(Thr) + 43 Asp-tRNA(Asp) + 45 s_0428 + 46 s_0748 -> 3390 H+ + 1695 ADP + 3390 phosphate + 1695 GDP + 49 tRNA(Val), cytoplasmic + 50 tRNA(Ile), cytoplasmic + 99 tRNA(Leu), cytoplasmic + 27 tRNA(Trp), cytoplasmic + 26 tRNA(Met), cytoplasmic + 11 tRNA(Cys), cytoplasmic + 22 tRNA(His), cytoplasmic + 39 tRNA(Tyr), cytoplasmic + 40 tRNA(Ala), cytoplasmic + 39 tRNA(Asn), cytoplasmic + 39 tRNA(Gln), cytoplasmic + 27 tRNA(Gly), cytoplasmic + 55 tRNA(Lys), cytoplasmic + 60 tRNA(Phe), cytoplasmic + 28 tRNA(Pro), cytoplasmic + 66 tRNA(Ser), cytoplasmic + 36 tRNA(Thr), cytoplasmic + 43 tRNA(Asp), cytoplasmic + KLMA 40337 peptide + 45 s_1583 + 46 s_1591  (cytoplasm)

15263. r_KLMA_40338_peptide_translation
   597 ATP + 1194 H2O + 597 GTP + 27 Val-tRNA(Val) + 24 Ile-tRNA(Ile) + 27 Leu-tRNA(Leu) + Trp-tRNA(Trp) + 10 Met-tRNA(Met) + 5 Cys-tRNA(Cys) + 3 His-tRNA(His) + 6 Tyr-tRNA(Tyr) + 22 Ala-tRNA(Ala) + 7 Asn-tRNA(Asn) + 8 Gln-tRNA(Gln) + 21 Gly-tRNA(Gly) + 24 Lys-tRNA(Lys) + 8 Phe-tRNA(Phe) + 12 Pro-tRNA(Pro) + 25 Ser-tRNA(Ser) + 16 Thr-tRNA(Thr) + 19 Asp-tRNA(Asp) + 13 s_0428 + 20 s_0748 -> 1194 H+ + 597 ADP + 1194 phosphate + 597 GDP + 27 tRNA(Val), cytoplasmic + 24 tRNA(Ile), cytoplasmic + 27 tRNA(Leu), cytoplasmic + tRNA(Trp), cytoplasmic + 10 tRNA(Met), cytoplasmic + 5 tRNA(Cys), cytoplasmic + 3 tRNA(His), cytoplasmic + 6 tRNA(Tyr), cytoplasmic + 22 tRNA(Ala), cytoplasmic + 7 tRNA(Asn), cytoplasmic + 8 tRNA(Gln), cytoplasmic + 21 tRNA(Gly), cytoplasmic + 24 tRNA(Lys), cytoplasmic + 8 tRNA(Phe), cytoplasmic + 12 tRNA(Pro), cytoplasmic + 25 tRNA(Ser), cytoplasmic + 16 tRNA(Thr), cytoplasmic + 19 tRNA(Asp), cytoplasmic + KLMA 40338 peptide + 13 s_1583 + 20 s_1591  (cytoplasm)

15264. r_KLMA_40342_peptide_translation
   1047 ATP + 2094 H2O + 1047 GTP + 46 Val-tRNA(Val) + 43 Ile-tRNA(Ile) + 49 Leu-tRNA(Leu) + 2 Trp-tRNA(Trp) + 14 Met-tRNA(Met) + 7 Cys-tRNA(Cys) + 9 His-tRNA(His) + 15 Tyr-tRNA(Tyr) + 42 Ala-tRNA(Ala) + 27 Asn-tRNA(Asn) + 19 Gln-tRNA(Gln) + 27 Gly-tRNA(Gly) + 37 Lys-tRNA(Lys) + 16 Phe-tRNA(Phe) + 18 Pro-tRNA(Pro) + 38 Ser-tRNA(Ser) + 35 Thr-tRNA(Thr) + 28 Asp-tRNA(Asp) + 15 s_0428 + 36 s_0748 -> 2094 H+ + 1047 ADP + 2094 phosphate + 1047 GDP + 46 tRNA(Val), cytoplasmic + 43 tRNA(Ile), cytoplasmic + 49 tRNA(Leu), cytoplasmic + 2 tRNA(Trp), cytoplasmic + 14 tRNA(Met), cytoplasmic + 7 tRNA(Cys), cytoplasmic + 9 tRNA(His), cytoplasmic + 15 tRNA(Tyr), cytoplasmic + 42 tRNA(Ala), cytoplasmic + 27 tRNA(Asn), cytoplasmic + 19 tRNA(Gln), cytoplasmic + 27 tRNA(Gly), cytoplasmic + 37 tRNA(Lys), cytoplasmic + 16 tRNA(Phe), cytoplasmic + 18 tRNA(Pro), cytoplasmic + 38 tRNA(Ser), cytoplasmic + 35 tRNA(Thr), cytoplasmic + 28 tRNA(Asp), cytoplasmic + KLMA 40342 peptide + 15 s_1583 + 36 s_1591  (cytoplasm)

15265. r_KLMA_40343_peptide_translation
   565 ATP + 1130 H2O + 565 GTP + 22 Val-tRNA(Val) + 26 Ile-tRNA(Ile) + 23 Leu-tRNA(Leu) + Trp-tRNA(Trp) + 10 Met-tRNA(Met) + 4 Cys-tRNA(Cys) + 4 His-tRNA(His) + 10 Tyr-tRNA(Tyr) + 18 Ala-tRNA(Ala) + 11 Asn-tRNA(Asn) + 13 Gln-tRNA(Gln) + 23 Gly-tRNA(Gly) + 28 Lys-tRNA(Lys) + 14 Phe-tRNA(Phe) + 15 Pro-tRNA(Pro) + 15 Ser-tRNA(Ser) + 14 Thr-tRNA(Thr) + 14 Asp-tRNA(Asp) + 4 s_0428 + 13 s_0748 -> 1130 H+ + 565 ADP + 1130 phosphate + 565 GDP + 22 tRNA(Val), cytoplasmic + 26 tRNA(Ile), cytoplasmic + 23 tRNA(Leu), cytoplasmic + tRNA(Trp), cytoplasmic + 10 tRNA(Met), cytoplasmic + 4 tRNA(Cys), cytoplasmic + 4 tRNA(His), cytoplasmic + 10 tRNA(Tyr), cytoplasmic + 18 tRNA(Ala), cytoplasmic + 11 tRNA(Asn), cytoplasmic + 13 tRNA(Gln), cytoplasmic + 23 tRNA(Gly), cytoplasmic + 28 tRNA(Lys), cytoplasmic + 14 tRNA(Phe), cytoplasmic + 15 tRNA(Pro), cytoplasmic + 15 tRNA(Ser), cytoplasmic + 14 tRNA(Thr), cytoplasmic + 14 tRNA(Asp), cytoplasmic + KLMA 40343 peptide + 4 s_1583 + 13 s_1591  (cytoplasm)

15266. r_KLMA_40344_peptide_translation
   957 ATP + 1914 H2O + 957 GTP + 32 Val-tRNA(Val) + 30 Ile-tRNA(Ile) + 47 Leu-tRNA(Leu) + 8 Trp-tRNA(Trp) + 11 Met-tRNA(Met) + 11 Cys-tRNA(Cys) + 9 His-tRNA(His) + 15 Tyr-tRNA(Tyr) + 22 Ala-tRNA(Ala) + 31 Asn-tRNA(Asn) + 16 Gln-tRNA(Gln) + 22 Gly-tRNA(Gly) + 46 Lys-tRNA(Lys) + 20 Phe-tRNA(Phe) + 18 Pro-tRNA(Pro) + 26 Ser-tRNA(Ser) + 27 Thr-tRNA(Thr) + 42 Asp-tRNA(Asp) + 19 s_0428 + 26 s_0748 -> 1914 H+ + 957 ADP + 1914 phosphate + 957 GDP + 32 tRNA(Val), cytoplasmic + 30 tRNA(Ile), cytoplasmic + 47 tRNA(Leu), cytoplasmic + 8 tRNA(Trp), cytoplasmic + 11 tRNA(Met), cytoplasmic + 11 tRNA(Cys), cytoplasmic + 9 tRNA(His), cytoplasmic + 15 tRNA(Tyr), cytoplasmic + 22 tRNA(Ala), cytoplasmic + 31 tRNA(Asn), cytoplasmic + 16 tRNA(Gln), cytoplasmic + 22 tRNA(Gly), cytoplasmic + 46 tRNA(Lys), cytoplasmic + 20 tRNA(Phe), cytoplasmic + 18 tRNA(Pro), cytoplasmic + 26 tRNA(Ser), cytoplasmic + 27 tRNA(Thr), cytoplasmic + 42 tRNA(Asp), cytoplasmic + KLMA 40344 peptide + 19 s_1583 + 26 s_1591  (cytoplasm)

15267. r_KLMA_40359_peptide_translation
   801 ATP + 1602 H2O + 801 GTP + 23 Val-tRNA(Val) + 27 Ile-tRNA(Ile) + 34 Leu-tRNA(Leu) + 8 Trp-tRNA(Trp) + 15 Met-tRNA(Met) + 4 Cys-tRNA(Cys) + 14 His-tRNA(His) + 14 Tyr-tRNA(Tyr) + 27 Ala-tRNA(Ala) + 24 Asn-tRNA(Asn) + 13 Gln-tRNA(Gln) + 29 Gly-tRNA(Gly) + 14 Lys-tRNA(Lys) + 15 Phe-tRNA(Phe) + 24 Pro-tRNA(Pro) + 29 Ser-tRNA(Ser) + 20 Thr-tRNA(Thr) + 28 Asp-tRNA(Asp) + 16 s_0428 + 22 s_0748 -> 1602 H+ + 801 ADP + 1602 phosphate + 801 GDP + 23 tRNA(Val), cytoplasmic + 27 tRNA(Ile), cytoplasmic + 34 tRNA(Leu), cytoplasmic + 8 tRNA(Trp), cytoplasmic + 15 tRNA(Met), cytoplasmic + 4 tRNA(Cys), cytoplasmic + 14 tRNA(His), cytoplasmic + 14 tRNA(Tyr), cytoplasmic + 27 tRNA(Ala), cytoplasmic + 24 tRNA(Asn), cytoplasmic + 13 tRNA(Gln), cytoplasmic + 29 tRNA(Gly), cytoplasmic + 14 tRNA(Lys), cytoplasmic + 15 tRNA(Phe), cytoplasmic + 24 tRNA(Pro), cytoplasmic + 29 tRNA(Ser), cytoplasmic + 20 tRNA(Thr), cytoplasmic + 28 tRNA(Asp), cytoplasmic + KLMA 40359 peptide + 16 s_1583 + 22 s_1591  (cytoplasm)

15268. r_KLMA_40361_peptide_translation
   885 ATP + 1770 H2O + 885 GTP + 29 Val-tRNA(Val) + 46 Ile-tRNA(Ile) + 46 Leu-tRNA(Leu) + 6 Trp-tRNA(Trp) + 11 Met-tRNA(Met) + 8 Cys-tRNA(Cys) + 5 His-tRNA(His) + 19 Tyr-tRNA(Tyr) + 27 Ala-tRNA(Ala) + 15 Asn-tRNA(Asn) + 12 Gln-tRNA(Gln) + 30 Gly-tRNA(Gly) + 18 Lys-tRNA(Lys) + 28 Phe-tRNA(Phe) + 13 Pro-tRNA(Pro) + 56 Ser-tRNA(Ser) + 17 Thr-tRNA(Thr) + 12 Asp-tRNA(Asp) + 16 s_0428 + 28 s_0748 -> 1770 H+ + 885 ADP + 1770 phosphate + 885 GDP + 29 tRNA(Val), cytoplasmic + 46 tRNA(Ile), cytoplasmic + 46 tRNA(Leu), cytoplasmic + 6 tRNA(Trp), cytoplasmic + 11 tRNA(Met), cytoplasmic + 8 tRNA(Cys), cytoplasmic + 5 tRNA(His), cytoplasmic + 19 tRNA(Tyr), cytoplasmic + 27 tRNA(Ala), cytoplasmic + 15 tRNA(Asn), cytoplasmic + 12 tRNA(Gln), cytoplasmic + 30 tRNA(Gly), cytoplasmic + 18 tRNA(Lys), cytoplasmic + 28 tRNA(Phe), cytoplasmic + 13 tRNA(Pro), cytoplasmic + 56 tRNA(Ser), cytoplasmic + 17 tRNA(Thr), cytoplasmic + 12 tRNA(Asp), cytoplasmic + KLMA 40361 peptide + 16 s_1583 + 28 s_1591  (cytoplasm)

15269. r_KLMA_40362_peptide_translation
   3665 ATP + 7330 H2O + 3665 GTP + 143 Val-tRNA(Val) + 118 Ile-tRNA(Ile) + 154 Leu-tRNA(Leu) + 23 Trp-tRNA(Trp) + 26 Met-tRNA(Met) + 26 Cys-tRNA(Cys) + 25 His-tRNA(His) + 68 Tyr-tRNA(Tyr) + 137 Ala-tRNA(Ala) + 74 Asn-tRNA(Asn) + 46 Gln-tRNA(Gln) + 149 Gly-tRNA(Gly) + 131 Lys-tRNA(Lys) + 77 Phe-tRNA(Phe) + 99 Pro-tRNA(Pro) + 114 Ser-tRNA(Ser) + 99 Thr-tRNA(Thr) + 109 Asp-tRNA(Asp) + 76 s_0428 + 138 s_0748 -> 7330 H+ + 3665 ADP + 7330 phosphate + 3665 GDP + 143 tRNA(Val), cytoplasmic + 118 tRNA(Ile), cytoplasmic + 154 tRNA(Leu), cytoplasmic + 23 tRNA(Trp), cytoplasmic + 26 tRNA(Met), cytoplasmic + 26 tRNA(Cys), cytoplasmic + 25 tRNA(His), cytoplasmic + 68 tRNA(Tyr), cytoplasmic + 137 tRNA(Ala), cytoplasmic + 74 tRNA(Asn), cytoplasmic + 46 tRNA(Gln), cytoplasmic + 149 tRNA(Gly), cytoplasmic + 131 tRNA(Lys), cytoplasmic + 77 tRNA(Phe), cytoplasmic + 99 tRNA(Pro), cytoplasmic + 114 tRNA(Ser), cytoplasmic + 99 tRNA(Thr), cytoplasmic + 109 tRNA(Asp), cytoplasmic + KLMA 40362 peptide + 76 s_1583 + 138 s_1591  (cytoplasm)

15270. r_KLMA_40365_peptide_translation
   609 ATP + 1218 H2O + 609 GTP + 28 Val-tRNA(Val) + 15 Ile-tRNA(Ile) + 29 Leu-tRNA(Leu) + 6 Met-tRNA(Met) + 4 Cys-tRNA(Cys) + 3 His-tRNA(His) + 6 Tyr-tRNA(Tyr) + 17 Ala-tRNA(Ala) + 9 Asn-tRNA(Asn) + 15 Gln-tRNA(Gln) + 27 Gly-tRNA(Gly) + 29 Lys-tRNA(Lys) + 14 Phe-tRNA(Phe) + 15 Pro-tRNA(Pro) + 26 Ser-tRNA(Ser) + 11 Thr-tRNA(Thr) + 13 Asp-tRNA(Asp) + 16 s_0428 + 21 s_0748 -> 1218 H+ + 609 ADP + 1218 phosphate + 609 GDP + 28 tRNA(Val), cytoplasmic + 15 tRNA(Ile), cytoplasmic + 29 tRNA(Leu), cytoplasmic + 6 tRNA(Met), cytoplasmic + 4 tRNA(Cys), cytoplasmic + 3 tRNA(His), cytoplasmic + 6 tRNA(Tyr), cytoplasmic + 17 tRNA(Ala), cytoplasmic + 9 tRNA(Asn), cytoplasmic + 15 tRNA(Gln), cytoplasmic + 27 tRNA(Gly), cytoplasmic + 29 tRNA(Lys), cytoplasmic + 14 tRNA(Phe), cytoplasmic + 15 tRNA(Pro), cytoplasmic + 26 tRNA(Ser), cytoplasmic + 11 tRNA(Thr), cytoplasmic + 13 tRNA(Asp), cytoplasmic + KLMA 40365 peptide + 16 s_1583 + 21 s_1591  (cytoplasm)

15271. r_KLMA_40368_peptide_translation
   747 ATP + 1494 H2O + 747 GTP + 24 Val-tRNA(Val) + 23 Ile-tRNA(Ile) + 33 Leu-tRNA(Leu) + 5 Trp-tRNA(Trp) + 5 Met-tRNA(Met) + 5 Cys-tRNA(Cys) + 7 His-tRNA(His) + 10 Tyr-tRNA(Tyr) + 33 Ala-tRNA(Ala) + 16 Asn-tRNA(Asn) + 9 Gln-tRNA(Gln) + 23 Gly-tRNA(Gly) + 28 Lys-tRNA(Lys) + 16 Phe-tRNA(Phe) + 24 Pro-tRNA(Pro) + 18 Ser-tRNA(Ser) + 25 Thr-tRNA(Thr) + 21 Asp-tRNA(Asp) + 23 s_0428 + 25 s_0748 -> 1494 H+ + 747 ADP + 1494 phosphate + 747 GDP + 24 tRNA(Val), cytoplasmic + 23 tRNA(Ile), cytoplasmic + 33 tRNA(Leu), cytoplasmic + 5 tRNA(Trp), cytoplasmic + 5 tRNA(Met), cytoplasmic + 5 tRNA(Cys), cytoplasmic + 7 tRNA(His), cytoplasmic + 10 tRNA(Tyr), cytoplasmic + 33 tRNA(Ala), cytoplasmic + 16 tRNA(Asn), cytoplasmic + 9 tRNA(Gln), cytoplasmic + 23 tRNA(Gly), cytoplasmic + 28 tRNA(Lys), cytoplasmic + 16 tRNA(Phe), cytoplasmic + 24 tRNA(Pro), cytoplasmic + 18 tRNA(Ser), cytoplasmic + 25 tRNA(Thr), cytoplasmic + 21 tRNA(Asp), cytoplasmic + KLMA 40368 peptide + 23 s_1583 + 25 s_1591  (cytoplasm)

15272. r_KLMA_40378_peptide_translation
   1005 ATP + 2010 H2O + 1005 GTP + 29 Val-tRNA(Val) + 27 Ile-tRNA(Ile) + 51 Leu-tRNA(Leu) + 8 Trp-tRNA(Trp) + 7 Met-tRNA(Met) + 12 Cys-tRNA(Cys) + 15 His-tRNA(His) + 18 Tyr-tRNA(Tyr) + 33 Ala-tRNA(Ala) + 20 Asn-tRNA(Asn) + 18 Gln-tRNA(Gln) + 33 Gly-tRNA(Gly) + 33 Lys-tRNA(Lys) + 22 Phe-tRNA(Phe) + 22 Pro-tRNA(Pro) + 35 Ser-tRNA(Ser) + 27 Thr-tRNA(Thr) + 39 Asp-tRNA(Asp) + 21 s_0428 + 32 s_0748 -> 2010 H+ + 1005 ADP + 2010 phosphate + 1005 GDP + 29 tRNA(Val), cytoplasmic + 27 tRNA(Ile), cytoplasmic + 51 tRNA(Leu), cytoplasmic + 8 tRNA(Trp), cytoplasmic + 7 tRNA(Met), cytoplasmic + 12 tRNA(Cys), cytoplasmic + 15 tRNA(His), cytoplasmic + 18 tRNA(Tyr), cytoplasmic + 33 tRNA(Ala), cytoplasmic + 20 tRNA(Asn), cytoplasmic + 18 tRNA(Gln), cytoplasmic + 33 tRNA(Gly), cytoplasmic + 33 tRNA(Lys), cytoplasmic + 22 tRNA(Phe), cytoplasmic + 22 tRNA(Pro), cytoplasmic + 35 tRNA(Ser), cytoplasmic + 27 tRNA(Thr), cytoplasmic + 39 tRNA(Asp), cytoplasmic + KLMA 40378 peptide + 21 s_1583 + 32 s_1591  (cytoplasm)

15273. r_KLMA_40388_peptide_translation
   725 ATP + 1450 H2O + 725 GTP + 24 Val-tRNA(Val) + 20 Ile-tRNA(Ile) + 25 Leu-tRNA(Leu) + 3 Trp-tRNA(Trp) + 9 Met-tRNA(Met) + 3 Cys-tRNA(Cys) + 11 His-tRNA(His) + 14 Tyr-tRNA(Tyr) + 37 Ala-tRNA(Ala) + 17 Asn-tRNA(Asn) + 6 Gln-tRNA(Gln) + 29 Gly-tRNA(Gly) + 28 Lys-tRNA(Lys) + 17 Phe-tRNA(Phe) + 17 Pro-tRNA(Pro) + 25 Ser-tRNA(Ser) + 19 Thr-tRNA(Thr) + 23 Asp-tRNA(Asp) + 11 s_0428 + 24 s_0748 -> 1450 H+ + 725 ADP + 1450 phosphate + 725 GDP + 24 tRNA(Val), cytoplasmic + 20 tRNA(Ile), cytoplasmic + 25 tRNA(Leu), cytoplasmic + 3 tRNA(Trp), cytoplasmic + 9 tRNA(Met), cytoplasmic + 3 tRNA(Cys), cytoplasmic + 11 tRNA(His), cytoplasmic + 14 tRNA(Tyr), cytoplasmic + 37 tRNA(Ala), cytoplasmic + 17 tRNA(Asn), cytoplasmic + 6 tRNA(Gln), cytoplasmic + 29 tRNA(Gly), cytoplasmic + 28 tRNA(Lys), cytoplasmic + 17 tRNA(Phe), cytoplasmic + 17 tRNA(Pro), cytoplasmic + 25 tRNA(Ser), cytoplasmic + 19 tRNA(Thr), cytoplasmic + 23 tRNA(Asp), cytoplasmic + KLMA 40388 peptide + 11 s_1583 + 24 s_1591  (cytoplasm)

15274. r_KLMA_40391_peptide_translation
   751 ATP + 1502 H2O + 751 GTP + 28 Val-tRNA(Val) + 36 Ile-tRNA(Ile) + 40 Leu-tRNA(Leu) + 8 Met-tRNA(Met) + 4 Cys-tRNA(Cys) + 11 His-tRNA(His) + 14 Tyr-tRNA(Tyr) + 28 Ala-tRNA(Ala) + 27 Asn-tRNA(Asn) + 10 Gln-tRNA(Gln) + 30 Gly-tRNA(Gly) + 14 Lys-tRNA(Lys) + 7 Phe-tRNA(Phe) + 18 Pro-tRNA(Pro) + 32 Ser-tRNA(Ser) + 17 Thr-tRNA(Thr) + 23 Asp-tRNA(Asp) + 16 s_0428 + 12 s_0748 -> 1502 H+ + 751 ADP + 1502 phosphate + 751 GDP + 28 tRNA(Val), cytoplasmic + 36 tRNA(Ile), cytoplasmic + 40 tRNA(Leu), cytoplasmic + 8 tRNA(Met), cytoplasmic + 4 tRNA(Cys), cytoplasmic + 11 tRNA(His), cytoplasmic + 14 tRNA(Tyr), cytoplasmic + 28 tRNA(Ala), cytoplasmic + 27 tRNA(Asn), cytoplasmic + 10 tRNA(Gln), cytoplasmic + 30 tRNA(Gly), cytoplasmic + 14 tRNA(Lys), cytoplasmic + 7 tRNA(Phe), cytoplasmic + 18 tRNA(Pro), cytoplasmic + 32 tRNA(Ser), cytoplasmic + 17 tRNA(Thr), cytoplasmic + 23 tRNA(Asp), cytoplasmic + KLMA 40391 peptide + 16 s_1583 + 12 s_1591  (cytoplasm)

15275. r_KLMA_40404_peptide_translation
   1031 ATP + 2062 H2O + 1031 GTP + 44 Val-tRNA(Val) + 37 Ile-tRNA(Ile) + 33 Leu-tRNA(Leu) + 6 Trp-tRNA(Trp) + 8 Met-tRNA(Met) + 9 Cys-tRNA(Cys) + 9 His-tRNA(His) + 17 Tyr-tRNA(Tyr) + 48 Ala-tRNA(Ala) + 23 Asn-tRNA(Asn) + 20 Gln-tRNA(Gln) + 44 Gly-tRNA(Gly) + 36 Lys-tRNA(Lys) + 23 Phe-tRNA(Phe) + 21 Pro-tRNA(Pro) + 26 Ser-tRNA(Ser) + 33 Thr-tRNA(Thr) + 28 Asp-tRNA(Asp) + 18 s_0428 + 32 s_0748 -> 2062 H+ + 1031 ADP + 2062 phosphate + 1031 GDP + 44 tRNA(Val), cytoplasmic + 37 tRNA(Ile), cytoplasmic + 33 tRNA(Leu), cytoplasmic + 6 tRNA(Trp), cytoplasmic + 8 tRNA(Met), cytoplasmic + 9 tRNA(Cys), cytoplasmic + 9 tRNA(His), cytoplasmic + 17 tRNA(Tyr), cytoplasmic + 48 tRNA(Ala), cytoplasmic + 23 tRNA(Asn), cytoplasmic + 20 tRNA(Gln), cytoplasmic + 44 tRNA(Gly), cytoplasmic + 36 tRNA(Lys), cytoplasmic + 23 tRNA(Phe), cytoplasmic + 21 tRNA(Pro), cytoplasmic + 26 tRNA(Ser), cytoplasmic + 33 tRNA(Thr), cytoplasmic + 28 tRNA(Asp), cytoplasmic + KLMA 40404 peptide + 18 s_1583 + 32 s_1591  (cytoplasm)

15276. r_KLMA_40417_peptide_translation
   1681 ATP + 3362 H2O + 1681 GTP + 64 Val-tRNA(Val) + 51 Ile-tRNA(Ile) + 91 Leu-tRNA(Leu) + 15 Trp-tRNA(Trp) + 32 Met-tRNA(Met) + 11 Cys-tRNA(Cys) + 23 His-tRNA(His) + 30 Tyr-tRNA(Tyr) + 56 Ala-tRNA(Ala) + 32 Asn-tRNA(Asn) + 31 Gln-tRNA(Gln) + 50 Gly-tRNA(Gly) + 36 Lys-tRNA(Lys) + 49 Phe-tRNA(Phe) + 24 Pro-tRNA(Pro) + 72 Ser-tRNA(Ser) + 40 Thr-tRNA(Thr) + 44 Asp-tRNA(Asp) + 28 s_0428 + 61 s_0748 -> 3362 H+ + 1681 ADP + 3362 phosphate + 1681 GDP + 64 tRNA(Val), cytoplasmic + 51 tRNA(Ile), cytoplasmic + 91 tRNA(Leu), cytoplasmic + 15 tRNA(Trp), cytoplasmic + 32 tRNA(Met), cytoplasmic + 11 tRNA(Cys), cytoplasmic + 23 tRNA(His), cytoplasmic + 30 tRNA(Tyr), cytoplasmic + 56 tRNA(Ala), cytoplasmic + 32 tRNA(Asn), cytoplasmic + 31 tRNA(Gln), cytoplasmic + 50 tRNA(Gly), cytoplasmic + 36 tRNA(Lys), cytoplasmic + 49 tRNA(Phe), cytoplasmic + 24 tRNA(Pro), cytoplasmic + 72 tRNA(Ser), cytoplasmic + 40 tRNA(Thr), cytoplasmic + 44 tRNA(Asp), cytoplasmic + KLMA 40417 peptide + 28 s_1583 + 61 s_1591  (cytoplasm)

15277. r_KLMA_40418_peptide_translation
   841 ATP + 1682 H2O + 841 GTP + 30 Val-tRNA(Val) + 31 Ile-tRNA(Ile) + 50 Leu-tRNA(Leu) + 3 Trp-tRNA(Trp) + 8 Met-tRNA(Met) + 9 Cys-tRNA(Cys) + 9 His-tRNA(His) + 10 Tyr-tRNA(Tyr) + 28 Ala-tRNA(Ala) + 17 Asn-tRNA(Asn) + 14 Gln-tRNA(Gln) + 34 Gly-tRNA(Gly) + 27 Lys-tRNA(Lys) + 19 Phe-tRNA(Phe) + 15 Pro-tRNA(Pro) + 38 Ser-tRNA(Ser) + 19 Thr-tRNA(Thr) + 19 Asp-tRNA(Asp) + 11 s_0428 + 29 s_0748 -> 1682 H+ + 841 ADP + 1682 phosphate + 841 GDP + 30 tRNA(Val), cytoplasmic + 31 tRNA(Ile), cytoplasmic + 50 tRNA(Leu), cytoplasmic + 3 tRNA(Trp), cytoplasmic + 8 tRNA(Met), cytoplasmic + 9 tRNA(Cys), cytoplasmic + 9 tRNA(His), cytoplasmic + 10 tRNA(Tyr), cytoplasmic + 28 tRNA(Ala), cytoplasmic + 17 tRNA(Asn), cytoplasmic + 14 tRNA(Gln), cytoplasmic + 34 tRNA(Gly), cytoplasmic + 27 tRNA(Lys), cytoplasmic + 19 tRNA(Phe), cytoplasmic + 15 tRNA(Pro), cytoplasmic + 38 tRNA(Ser), cytoplasmic + 19 tRNA(Thr), cytoplasmic + 19 tRNA(Asp), cytoplasmic + KLMA 40418 peptide + 11 s_1583 + 29 s_1591  (cytoplasm)

15278. r_KLMA_40419_peptide_translation
   657 ATP + 1314 H2O + 657 GTP + 33 Val-tRNA(Val) + 17 Ile-tRNA(Ile) + 35 Leu-tRNA(Leu) + 4 Trp-tRNA(Trp) + 11 Met-tRNA(Met) + 4 Cys-tRNA(Cys) + 4 His-tRNA(His) + 7 Tyr-tRNA(Tyr) + 30 Ala-tRNA(Ala) + 19 Asn-tRNA(Asn) + 9 Gln-tRNA(Gln) + 19 Gly-tRNA(Gly) + 17 Lys-tRNA(Lys) + 11 Phe-tRNA(Phe) + 18 Pro-tRNA(Pro) + 29 Ser-tRNA(Ser) + 24 Thr-tRNA(Thr) + 9 Asp-tRNA(Asp) + 16 s_0428 + 12 s_0748 -> 1314 H+ + 657 ADP + 1314 phosphate + 657 GDP + 33 tRNA(Val), cytoplasmic + 17 tRNA(Ile), cytoplasmic + 35 tRNA(Leu), cytoplasmic + 4 tRNA(Trp), cytoplasmic + 11 tRNA(Met), cytoplasmic + 4 tRNA(Cys), cytoplasmic + 4 tRNA(His), cytoplasmic + 7 tRNA(Tyr), cytoplasmic + 30 tRNA(Ala), cytoplasmic + 19 tRNA(Asn), cytoplasmic + 9 tRNA(Gln), cytoplasmic + 19 tRNA(Gly), cytoplasmic + 17 tRNA(Lys), cytoplasmic + 11 tRNA(Phe), cytoplasmic + 18 tRNA(Pro), cytoplasmic + 29 tRNA(Ser), cytoplasmic + 24 tRNA(Thr), cytoplasmic + 9 tRNA(Asp), cytoplasmic + KLMA 40419 peptide + 16 s_1583 + 12 s_1591  (cytoplasm)

15279. r_KLMA_40426_peptide_translation
   853 ATP + 1706 H2O + 853 GTP + 20 Val-tRNA(Val) + 41 Ile-tRNA(Ile) + 29 Leu-tRNA(Leu) + 10 Trp-tRNA(Trp) + 14 Met-tRNA(Met) + 6 Cys-tRNA(Cys) + 14 His-tRNA(His) + 18 Tyr-tRNA(Tyr) + 18 Ala-tRNA(Ala) + 26 Asn-tRNA(Asn) + 16 Gln-tRNA(Gln) + 16 Gly-tRNA(Gly) + 49 Lys-tRNA(Lys) + 12 Phe-tRNA(Phe) + 15 Pro-tRNA(Pro) + 21 Ser-tRNA(Ser) + 21 Thr-tRNA(Thr) + 28 Asp-tRNA(Asp) + 20 s_0428 + 32 s_0748 -> 1706 H+ + 853 ADP + 1706 phosphate + 853 GDP + 20 tRNA(Val), cytoplasmic + 41 tRNA(Ile), cytoplasmic + 29 tRNA(Leu), cytoplasmic + 10 tRNA(Trp), cytoplasmic + 14 tRNA(Met), cytoplasmic + 6 tRNA(Cys), cytoplasmic + 14 tRNA(His), cytoplasmic + 18 tRNA(Tyr), cytoplasmic + 18 tRNA(Ala), cytoplasmic + 26 tRNA(Asn), cytoplasmic + 16 tRNA(Gln), cytoplasmic + 16 tRNA(Gly), cytoplasmic + 49 tRNA(Lys), cytoplasmic + 12 tRNA(Phe), cytoplasmic + 15 tRNA(Pro), cytoplasmic + 21 tRNA(Ser), cytoplasmic + 21 tRNA(Thr), cytoplasmic + 28 tRNA(Asp), cytoplasmic + KLMA 40426 peptide + 20 s_1583 + 32 s_1591  (cytoplasm)